guanosine nucleotides degradation I in an organism or community that the file does not name
Subsystem of filtered-Reactions.tbl (DriesClose/Validation-PaRMMoSaHN), a genome-scale metabolic model of an organism or community that the file does not name. It holds 15 reactions and 2 genes.

reaction | equation | compartment | EC | gene rule | PMID
Adenosine 5'-monophosphate phosphohydrolase | H2O + AMP => Phosphate + Adenosine | cytosol | 3.1.3.5 | KDHFCO_05215 or KDHFCO_07385 | -
Cytidine-5'-monophosphate phosphohydrolase | H2O + CMP => Phosphate + Cytidine | cytosol | 3.1.3.5 | KDHFCO_05215 or KDHFCO_07385 | -
Uridine 5'-monophosphate phosphohydrolase | H2O + UMP => Phosphate + Uridine | cytosol | 3.1.3.5 | KDHFCO_05215 or KDHFCO_07385 | -
Inosine 5'-monophosphate phosphohydrolase | H2O + IMP => Phosphate + Inosine | cytosol | 3.1.3.5 | KDHFCO_05215 or KDHFCO_07385 | -
Guanosine 5'-monophosphate phosphohydrolase | H2O + GMP => Phosphate + Guanosine | cytosol | 3.1.3.5 | KDHFCO_05215 or KDHFCO_07385 | -
Thymidylate 5'-phosphohydrolase | H2O + dTMP => Phosphate + Thymidine | cytosol | 3.1.3.5 | KDHFCO_05215 or KDHFCO_07385 | -
2'-Deoxycytidine 5'-monophosphate phosphohydrolase | H2O + dCMP => Phosphate + Deoxycytidine | cytosol | 3.1.3.5 | KDHFCO_05215 or KDHFCO_07385 | -
2'-Deoxyguanosine 5'-monophosphate phosphohydrolase | H2O + dGMP => Phosphate + Deoxyguanosine | cytosol | 3.1.3.5 | KDHFCO_05215 or KDHFCO_07385 | -
2'-Deoxyadenosine 5'-monophosphate phosphohydrolase | H2O + dAMP => Phosphate + Deoxyadenosine | cytosol | 3.1.3.5 | KDHFCO_05215 or KDHFCO_07385 | -
2'-Deoxyuridine 5'-monophosphate phosphohydrolase | H2O + dUMP => Phosphate + Deoxyuridine | cytosol | 3.1.3.5 | KDHFCO_05215 or KDHFCO_07385 | -
Nicotinamide ribonucleotide phosphohydrolase | H2O + Nicotinamide ribonucleotide => Phosphate + N-Ribosylnicotinamide | cytosol | 3.1.3.5 | KDHFCO_05215 or KDHFCO_07385 | -
Xanthosine 5'-phosphate phosphohydrolase | H2O + XMP => Phosphate + Xanthosine | cytosol | 3.1.3.5 | KDHFCO_05215 or KDHFCO_07385 | -
Nicotinate D-ribonucleotide phosphohydrolase | H2O + Nicotinate ribonucleotide => Phosphate + Nicotinate D-ribonucleoside | cytosol | 3.1.3.5 | KDHFCO_05215 or KDHFCO_07385 | -
5'-ribonucleotide phosphohydrolase | H2O + 5'-Ribonucleotide => Phosphate + H+ + Ribonucleoside | cytosol | 3.1.3.5 | KDHFCO_05215 or KDHFCO_07385 | -
5'-nucleotidase (dIMP) | H2O + dIMP => Phosphate + Deoxyinosine | cytosol | 3.1.3.5 | KDHFCO_05215 or KDHFCO_07385 | -